Exchange and demand reactions in Thermoclostridium stercorarium subsp. stercorarium DSM 8532
Subsystem of KBase model GCF_000331995.1, a genome-scale metabolic model of Thermoclostridium stercorarium subsp. stercorarium DSM 8532. It holds 85 reactions.

Boundary reactions, extracellular space, leaves the system: Gly-Gln; Amylotriose; Gly-Cys; L-methionine R-oxide; Sulfoacetate; hexanesulfonate; Gly-Met; Taurine; Spermidine; Maltohexaose; L-Cysteate; chromate; gly-asp-L; Vitamin B12; Gly-Phe; Thyminose; Glycerol-3-phosphate; Isethionate; D-Methionine; Hg2+; Maltose; MOPS; Ala-His; Uracil; Cys-Gly; Ala-Gln; L-Valine; Cd2+; BIOT; LACT; L-alanylglycine; Cbl; Ala-Leu; L-Methionine S-oxide; L-Arabinose; Pb; L-Methionine; Arsenate; CO2; Vitamin B12r; Gly-Tyr; Riboflavin; methanesulfonate; ala-L-asp-L; Gly-Leu; ala-L-glu-L; Nitrate; Ferrichrome; gly-glu-L; met-L-ala-L; L-Leucine; 4-Hydroxy-benzylalcohol; D-Ribose; Arsenite; gly-pro-L; PPi; Putrescine; L-Proline; ethanesulfonate; Glycine; L-Isoleucine; butanesulfonate; Glycolaldehyde; ala-L-Thr-L; gly-asn-L.
Boundary reactions, extracellular space, both ways: Fe2+; Ca2+; O2; H+; Sulfate; Cl-; Mn2+; fe3; K+; Co2+; Phosphate; Cu2+; Zn2+; Mg; D-Glucose; NH3; Na+; H2O.
Boundary reactions, cytosol, leaves the system: Biomass; glycogen(n-1).